One subsystem of AGORA2 Staphylococcus aureus M0946, a genome-scale metabolic model of Staphylococcus aureus M0946, version 2.01: 7 reactions and 8 genes.

1. 1-pyrroline-5-carboxylate dehydrogenase, EC 1.5.1.12
   1-Pyrroline-5-carboxylate + 2 H2O + NAD+ → L-glutamate + H+ + NADH  (cytosol)
   Genes: WUK_RS07750

2. Glutamine Synthetase, EC 6.3.1.2
   ATP + L-glutamate + Ammonium → ADP + L-glutamine + H+ + phosphate  (cytosol)
   Genes: 1169255.3.2025_18.peg

3. L-Glutamate:NADP+ oxidoreductase (transaminating), EC 1.4.1.13
   2 L-glutamate + NADP+ ⇌ 2-Oxoglutarate + L-glutamine + H+ + NADPH  (cytosol)
   Genes: WUK_RS04820 and WUK_RS04825

4. D-alanine transaminase, EC 2.6.1.21
   2-Oxoglutarate + D-alanine ⇌ D-Glutamate + Pyruvate  (cytosol)
   Genes: WUK_RS11850

5. glutamate racemase, EC 5.1.1.3
   D-Glutamate ⇌ L-glutamate  (cytosol)
   Genes: 1169255.3.2181.peg

6. glutamate synthase (NADH2), EC 1.4.1.13
   2-Oxoglutarate + L-glutamine + H+ + NADH → 2 L-glutamate + NAD+  (cytosol)
   Genes: 1169255.3.46_2.peg or 1169255.3.47_1.peg

7. 1-pyrroline-5-carboxylate dehydrogenase, EC 1.5.1.12
   L-Glutamate 5-semialdehyde + H2O + NAD+ → L-glutamate + 2 H+ + NADH  (cytosol)
   Genes: WUK_RS07750

Genes: WUK_RS11850, 1169255.3.2025_18.peg, WUK_RS04820, WUK_RS04825, 1169255.3.2181.peg, 1169255.3.46_2.peg, 1169255.3.47_1.peg, WUK_RS07750

Subsystem: Glutamate metabolism